blankName (saracardoso/Metabolic_Models): Transport reactions (part 14 of 21)
Organism: Homo sapiens
4034 reactions and 586 genes.

reaction | equation | compartment | EC | gene rule | PMID
MAR02224: Transport Reaction | palmitate [lysosome] → palmitate [endoplasmic reticulum] | several | - | - | 11023036, 12739169, 12856180, 12883891, 1554704, 18021224, 4553030, 793184, 8725559, 8781017 Closed in the default model.
MAR02272: Solute Carrier Family 27 (Fatty Acid Transporter), Member 5 Tcdb:4.C.1.1.5 Tcdb:4.C.1.1.8 | stearidonic acid [lysosome] → stearidonic acid [endoplasmic reticulum] | several | - | SLC27A5 | 11023036, 12739169, 12856180, 12883891, 1554704, 18021224, 4553030, 793184, 8725559, 8781017 Closed in the default model.
MAR02273: Vesicular Transport | linoleate [lysosome] → linoleate [endoplasmic reticulum] | several | - | - | 11023036, 12739169, 12856180, 12883891, 1554704, 18021224, 4553030, 793184, 8725559, 8781017 Closed in the default model.
MAR02275: Postulated Transport Reaction | choloyl-CoA [endoplasmic reticulum] ⇌ choloyl-CoA [cytosol] | several | - | - | 10884298, 6469982
MAR01656 | choloyl-CoA [cytosol] ⇌ choloyl-CoA [peroxisome] | several | - | - | 10884298, 6469982
MAR07758 | choloyl-CoA [cytosol] + H+ [inner mitochondria] → choloyl-CoA [mitochondria] + H+ [mitochondria] | several | - | DBI | -
MAR02283: Postulated Transport Reaction | 25(R)DHCA-CoA [endoplasmic reticulum] + ATP [endoplasmic reticulum] + H2O [endoplasmic reticulum] → 25(R)DHCA-CoA [peroxisome] + ADP [endoplasmic reticulum] + H+ [endoplasmic reticulum] + Pi [endoplasmic reticulum] | several | - | - | 12543708, 17034878
MAR02290: Vesicular Transport | ATP [peroxisome] + H2O [peroxisome] + taurocholate [peroxisome] → ADP [peroxisome] + H+ [peroxisome] + Pi [peroxisome] + taurocholate [extracellular] | several | - | - | 12663868, 14716480, 15209530, 15297262, 1599411, 17416343, 9068608
MAR02298: Vesicular Transport | ATP [peroxisome] + H2O [peroxisome] + taurochenodeoxycholate [peroxisome] → ADP [peroxisome] + H+ [peroxisome] + Pi [peroxisome] + taurochenodeoxycholate [extracellular] | several | - | - | 15297262, 17416343 Closed in the default model.
MAR02316: Vesicular Transport | gamma-linolenate [lysosome] → gamma-linolenate [endoplasmic reticulum] | several | 3.1.1.13 | - | 11023036, 12739169, 12856180, 12883891, 1554704, 18021224, 4553030, 793184, 8725559, 8781017 Closed in the default model.
MAR02318: Vesicular Transport | oleate [lysosome] → oleate [endoplasmic reticulum] | several | 3.1.1.13 | - | 11023036, 12739169, 12856180, 12883891, 1554704, 18021224, 4553030, 793184, 8725559, 8781017 Closed in the default model.
MAR02320: Vesicular Transport | palmitolate [lysosome] → palmitolate [endoplasmic reticulum] | several | 3.1.1.13 | - | 11023036, 12739169, 12856180, 12883891, 1554704, 18021224, 4553030, 793184, 8725559, 8781017 Closed in the default model.
MAR02333: Vesicular Transport | linolenate [lysosome] → linolenate [endoplasmic reticulum] | several | - | - | 11023036, 12739169, 12856180, 12883891, 1554704, 18021224, 4553030, 793184, 8725559, 8781017 Closed in the default model.
MAR02335: Vesicular Transport | dihomo-gamma-linolenate [lysosome] → dihomo-gamma-linolenate [endoplasmic reticulum] | several | - | - | 11023036, 12739169, 12856180, 12883891, 1554704, 18021224, 4553030, 793184, 8725559, 8781017 Closed in the default model.
MAR02346: Free Diffusion | formaldehyde [extracellular] ⇌ formaldehyde [cytosol] | several | 4.2.1.1 | - | 10938543, 11493685, 12713833, 12747791, 14640555, 17259996, 17504134, 17826101, 7011879, 7672338
MAR08532 | formaldehyde [cytosol] → formaldehyde [mitochondria] | several | - | - | - Closed in the default model.
MAR03867 | formaldehyde [cytosol] → formaldehyde [peroxisome] | several | - | - | - Closed in the default model.
MAR08531 | formaldehyde [cytosol] → formaldehyde [lysosome] | several | - | - | - Closed in the default model.
MAR02351: Facilitated Diffusion | Pi [cytosol] → Pi [extracellular] | several | 4.2.1.1 | - | 10938543, 11493685, 12713833, 12747791, 14640555, 17259996, 17504134, 17826101, 7011879, 7672338 Closed in the default model.
MAR02379: Postulated Transport Reaction | palmitoleoyl-CoA [cytosol] ⇌ palmitoleoyl-CoA [mitochondria] | several | 2.3.1.86 | - | -
MAR02479: Utilized Transport | gamma-linolenoyl-CoA [cytosol] → gamma-linolenoyl-CoA [endoplasmic reticulum] | several | - | - | 10049700, 10574970, 11389679, 11557028, 11564694, 12824232, 12930836, 14574404, 16288981, 911815 Closed in the default model.
MAR02481: Utilized Transport | dihomo-gamma-linolenoyl-CoA [cytosol] ⇌ dihomo-gamma-linolenoyl-CoA [endoplasmic reticulum] | several | - | - | 10049700, 10574970, 11389679, 11557028, 11564694, 12824232, 12930836, 14574404, 16288981, 911815
MAR04411: Phosphate Transport In/Out via Na+ Symporter | 1.5 Na+ [extracellular] + Pi [extracellular] ⇌ 1.5 Na+ [cytosol] + Pi [cytosol] | several | - | SLC20A1 or SLC20A2 | 12759754
MAR04645: Transport of Acetylcarnitine from Peroxisomes to Cytosol | O-acetylcarnitine [peroxisome] → O-acetylcarnitine [cytosol] | several | - | SLC25A20 | 11257506 Closed in the default model.
MAR00060: O-Acetylcarnintine Transport into Mitochondria via Diffusion | O-acetylcarnitine [cytosol] → O-acetylcarnitine [mitochondria] | several | 3.1.3.2 | SLC25A20 | 14598172, 977593 Closed in the default model.
MAR09912: Transport of O-Acetylcarnitine | Na+ [cytosol] + O-acetylcarnitine [cytosol] ⇌ Na+ [extracellular] + O-acetylcarnitine [extracellular] | several | - | SLC22A5 | -
MAR11250: Transport of Acetyl Carnitine | O-acetylcarnitine [extracellular] → O-acetylcarnitine [cytosol] | several | - | - | - Closed in the default model.
MAR04782: Transport of Dimethylnonanoylcarnitine from Peroxisomes to Cytosol | 4,8-dimethylnonanoylcarnitine [peroxisome] → 4,8-dimethylnonanoylcarnitine [cytosol] | several | - | SLC25A20 | - Closed in the default model.
MAR04793: Transport of Docosapentenoylcoa into Peroxisomes. | (4Z,7Z,10Z,13Z,16Z)-docosapentaenoyl-CoA [cytosol] + ATP [cytosol] + H2O [cytosol] → (4Z,7Z,10Z,13Z,16Z)-docosapentaenoyl-CoA [peroxisome] + ADP [cytosol] + H+ [cytosol] + Pi [cytosol] | several | - | ABCD1 and ABCD2 | 18854420 Closed in the default model.
MAR04803: Transport of 13-Docosenoylcoa into Peroxisomes | ATP [cytosol] + H2O [cytosol] + 13-Docosenoyl Coenzyme A [cytosol] → ADP [cytosol] + H+ [cytosol] + Pi [cytosol] + 13-Docosenoyl Coenzyme A [peroxisome] | several | - | ABCD1 and ABCD2 | 18854420 Closed in the default model.
MAR04811: Transport of Behenoylcoa into Peroxisomes | ATP [cytosol] + docosanoyl-CoA [cytosol] + H2O [cytosol] → ADP [cytosol] + docosanoyl-CoA [peroxisome] + H+ [cytosol] + Pi [cytosol] | several | - | ABCD1 and ABCD2 | 18854420 Closed in the default model.
MAR06597: Transport of Nervonylcoa into Peroxisomes | (15Z)-tetracosenoyl-CoA [cytosol] + ATP [cytosol] + H2O [cytosol] → (15Z)-tetracosenoyl-CoA [peroxisome] + ADP [cytosol] + H+ [cytosol] + Pi [cytosol] | several | - | ABCD1 and ABCD2 | 18854420 Closed in the default model.
MAR06779: Transport of Phytanoylcoa from Cytosol to Peroxisomes. | ATP [cytosol] + H2O [cytosol] + phytanoyl-CoA [cytosol] → ADP [cytosol] + H+ [cytosol] + phytanoyl-CoA [peroxisome] + Pi [cytosol] | several | - | ABCD3 | 11356164
MAR06816: Transport of Stearidonylcoa into Peroxisomes. | (6Z,9Z,12Z,15Z)-octadecatetraenoyl-CoA [cytosol] + ATP [cytosol] + H2O [cytosol] → ADP [cytosol] + H+ [cytosol] + Pi [cytosol] + (6Z,9Z,12Z,15Z)-octadecatetraenoyl-CoA [peroxisome] | several | - | ABCD1 | -
MAR06862: Transport of Alanylalanine by the Apical Pept1 Amino Acid Transporters | H+ [extracellular] + D-alanyl-D-alanine [extracellular] → H+ [cytosol] + D-alanyl-D-alanine [cytosol] | several | - | SLC15A1 | 7858848, 14965252, 14977407, 10330047
MAR06871: Transport of L-Carnosine by the Apical Pept1 Amino Acid Transporters | H+ [extracellular] + carnosine [extracellular] → carnosine [cytosol] + H+ [cytosol] | several | - | SLC15A1 | 7858848, 14965252, 14977407, 10330047 Closed in the default model.
MAR09821: Transport of Carnosine | carnosine [extracellular] ⇌ carnosine [cytosol] | several | - | - | -
MAR06899: Transport of Glycyl-Glycine by the Apical Pept1 Amino Acid Transporters | Glycyl-Glycine [extracellular] → Glycyl-Glycine [cytosol] | several | - | SLC15A1 | 7858848, 14965252, 14977407, 10330047
MAR06900: Transport of Glycylphenylalanine by the Apical Pept1 Amino Acid Transporters | H+ [extracellular] + Glycyl-Phenylalanine [extracellular] → H+ [cytosol] + Glycyl-Phenylalanine [cytosol] | several | - | SLC15A1 | 7858848, 14965252, 14977407, 10330047 Closed in the default model.
MAR06917: Transport of Glycylsarcosine by the Apical Pept1 Amino Acid Transporters | H+ [extracellular] + Glycylsarcosine [extracellular] → H+ [cytosol] + Glycylsarcosine [cytosol] | several | - | SLC15A1 | 7858848, 14965252, 14977407, 10330047
MAR07101: Transport of L-Histidine by Hpt3 Or Hpt4 Peptide Transporters | H+ [lysosome] + histidine [lysosome] → H+ [cytosol] + histidine [cytosol] | several | - | SLC15A3 or SLC15A4 | 16289537, 12905028, 17681807
MAR07148: Transport of Leucylglycine by the Apical Pept1 Amino Acid Transporters | H+ [extracellular] + Leucyl-Glycine [extracellular] → H+ [cytosol] + Leucyl-Glycine [cytosol] | several | - | SLC15A1 | 7858848, 14965252, 14977407, 10330047 Closed in the default model.
MAR08979: Hydrolysis of Leucylglycine | H2O + Leucyl-Glycine → glycine + leucine | cytosol | - | - | - Closed in the default model.
MAR07658: Efflux of Alpha-Tocopherol into the Lyphatics in Chylomicrons | alpha-tocopherol [cytosol] + ATP [cytosol] + H2O [cytosol] → ADP [cytosol] + alpha-tocopherol [extracellular] + H+ [cytosol] + Pi [cytosol] | several | - | ABCA1 | 15213020, 17320165 Closed in the default model.
MAR07751: Transport of 3Aib_D into Mitochondria | D-3-amino-isobutanoate [cytosol] → D-3-amino-isobutanoate [mitochondria] | several | - | - | - Closed in the default model.
MAR07805: Diffusion of S-Adenosyl-L-Homocysteine | SAH [mitochondria] ⇌ SAH [cytosol] | several | - | - | 8283303
MAR07819: Transport of Q10 | ubiquinone [extracellular] ⇌ ubiquinone [cytosol] | several | - | - | -
MAR07821: Transport of dATP into Mitochondria | dATP [cytosol] → dATP [mitochondria] | several | - | - | 16816105, 17403938 Closed in the default model.
MAR07823: Transport of dCTP into Mitochondria | dCTP [cytosol] → dCTP [mitochondria] | several | - | - | 16816105, 17403938 Closed in the default model.
MAR07926: Transport of dGTP into Mitochondria | dGTP [cytosol] → dGTP [mitochondria] | several | - | - | 16816105, 17403938 Closed in the default model.
MAR08111: Transport of Dihydroxyacetone Phosphate into Cytosol | DHAP [mitochondria] → DHAP [cytosol] | several | - | - | - Closed in the default model.
MAR04393 | DHAP [cytosol] → DHAP [peroxisome] | several | - | - | 17045662 Closed in the default model.
MAR08301: Transport of dTTP into Mitochondria | dTTP [cytosol] → dTTP [mitochondria] | several | - | - | 16816105, 17403938 Closed in the default model.
MAR08969: Acid Phosphatase (FMN), Extracellular | H2O + FMN → Pi + riboflavin | extracellular | - | ACP1 or ALPI | - Closed in the default model.
MAR06505 | riboflavin [cytosol] ⇌ riboflavin [extracellular] | several | - | - | -
MAR08730 | ATP [cytosol] + H2O [cytosol] + riboflavin [extracellular] → ADP [cytosol] + H+ [cytosol] + Pi [cytosol] + riboflavin [cytosol] | several | - | SLC52A3 | - Closed in the default model.
MAR09910: Secretion of Riboflavin | ATP [cytosol] + H2O [cytosol] + riboflavin [cytosol] → ADP [cytosol] + H+ [cytosol] + Pi [cytosol] + riboflavin [extracellular] | several | - | SLC52A1 or SLC52A2 | 21854757, 20463145 Closed in the default model.
MAR08976: K Transport | H+ [cytosol] + K+ [extracellular] → H+ [extracellular] + K+ [cytosol] | several | - | - | - Closed in the default model.
MAR08982: Transport of NAD into Mitochondria | NAD+ [cytosol] → NAD+ [mitochondria] | several | - | - | - Closed in the default model.
MAR08986: (R)-Pantetheine Amidohydrolase | H2O + pantetheine → pantothenate + cysteamine | extracellular | - | - | - Closed in the default model.
MAR07817: Cysteamine:Oxygen Oxidoreductase, Extracellular | O2 + cysteamine → H+ + hypotaurine | extracellular | - | - | - Closed in the default model.
MAR04721 | Na+ [extracellular] + pantothenate [extracellular] → Na+ [cytosol] + pantothenate [cytosol] | several | - | SLC5A6 | 10334869, 12603856, 17024033, 9516450 Closed in the default model.
MAR07191: Release of Pantothenate | pantothenate [cytosol] → pantothenate [extracellular] | several | - | - | 21749321 Closed in the default model.
MAR08930 | ATP [cytosol] + H2O [cytosol] + 2 Na+ [extracellular] + pantothenate [extracellular] → ADP [cytosol] + H+ [cytosol] + 2 Na+ [cytosol] + pantothenate [cytosol] + Pi [cytosol] | several | - | SLC5A6 | - Closed in the default model.
MAR09057: Transport of (R)-Pantothenate | pantothenate [extracellular] ⇌ pantothenate [cytosol] | several | - | - | -
MAR09607 | 2 Na+ [extracellular] + pantothenate [extracellular] → 2 Na+ [cytosol] + pantothenate [cytosol] | several | - | SLC5A6 | - Closed in the default model.
MAR01636: Pantothenate Sodium Symporter Ii | ATP [cytosol] + H2O [cytosol] + Na+ [extracellular] + pantothenate [extracellular] → ADP [cytosol] + H+ [cytosol] + Na+ [cytosol] + pantothenate [cytosol] + Pi [cytosol] | several | - | SLC5A6 | 10329687, 10334869, 12646417, 15561972, 9516450 Closed in the default model.
MAR08987: Diphopshate Transporter, Mitochondrial | PPi [cytosol] → PPi [mitochondria] | several | - | - | - Closed in the default model.
MAR08990: Phosphopantetheine Adenylyltransferase, Extracellular | ATP + H+ + phosphopantetheine → PPi + dephospho-CoA | extracellular | - | - | - Closed in the default model.
MAR08991: Transport of Ubiquinol into Lymph | ubiquinol [cytosol] ⇌ ubiquinol [extracellular] | several | - | - | 17482886
MAR08994: Secretion of Sulfocysteine into Extracellular Space | S-Sulfo-L-Cysteine [cytosol] → S-Sulfo-L-Cysteine [extracellular] | several | - | - | 2621485 Closed in the default model.
MAR08997: Transport of Ubiquinol into Cytosol | ubiquinol [mitochondria] → ubiquinol [cytosol] | several | - | - | - Closed in the default model.
MAR08998: Transport of Ubiquinone into Mitochondria | ubiquinone [cytosol] ⇌ ubiquinone [mitochondria] | several | - | - | -
MAR08999: Transport of 3- (4-Hydroxyphenyl)Pyruvate | 4-hydroxyphenylpyruvate [extracellular] ⇌ 4-hydroxyphenylpyruvate [cytosol] | several | - | - | -
MAR06781 | 4-hydroxyphenylpyruvate [cytosol] + H+ [cytosol] ⇌ 4-hydroxyphenylpyruvate [mitochondria] + H+ [mitochondria] | several | - | - | -
MAR09000: Transport of 3-Methyl-2-Oxobutanoate | 3-methyl-2-oxobutyrate [extracellular] ⇌ 3-methyl-2-oxobutyrate [cytosol] | several | - | - | -
MAR03746 | 3-methyl-2-oxobutyrate [cytosol] → 3-methyl-2-oxobutyrate [mitochondria] | several | - | - | - Closed in the default model.
MAR00045: 3-Methyl-2-Oxobutanoate Mitochondrial Transport via Proton Symport | 3-methyl-2-oxobutyrate [cytosol] + H+ [cytosol] → 3-methyl-2-oxobutyrate [mitochondria] + H+ [mitochondria] | several | - | - | 8428987 Closed in the default model.
MAR09001: Transport of 3-Methyl-2-Oxopentanoate | 2-oxo-3-methylvalerate [extracellular] ⇌ 2-oxo-3-methylvalerate [cytosol] | several | - | - | -
MAR08093 | 2-oxo-3-methylvalerate [cytosol] + H+ [cytosol] → 2-oxo-3-methylvalerate [mitochondria] + H+ [mitochondria] | several | - | - | - Closed in the default model.
MAR09003: Transport of 4-Methyl-2-Oxopentanoate | 4-methyl-2-oxopentanoate [extracellular] ⇌ 4-methyl-2-oxopentanoate [cytosol] | several | - | - | -
MAR08099 | 4-methyl-2-oxopentanoate [cytosol] + H+ [cytosol] → 4-methyl-2-oxopentanoate [mitochondria] + H+ [mitochondria] | several | - | - | -
MAR09004: Transport of 5-S-Methyl-5-Thioadenosine | 5-methylthioadenosine [extracellular] ⇌ 5-methylthioadenosine [cytosol] | several | - | - | -
MAR09005: Transport of 5-Oxoprolinate | 2 Na+ [extracellular] + 5-oxoproline [extracellular] ⇌ 5-oxoproline [cytosol] + 2 Na+ [cytosol] | several | - | - | -
MAR09006: Transport of S-Adenosyl-L-Homocysteine | SAH [extracellular] → SAH [cytosol] | several | - | - | - Closed in the default model.
MAR09007: Transport of 5-Amino-1- (5-Phospho-D-Ribosyl)Imidazole-4-Carboxamide | AICAR [extracellular] → AICAR [cytosol] | several | 1.1.1.44 | - | - Closed in the default model.
MAR09008: Transport of Anthranilate | anthranilate [extracellular] ⇌ anthranilate [cytosol] | several | - | - | -
MAR09009: Transport of N-Carbamoyl-L-Aspartate | N-carbamoyl-L-aspartate [extracellular] → N-carbamoyl-L-aspartate [cytosol] | several | - | - | - Closed in the default model.
MAR09060: Transport of Glyceraldehyde | Na+ [extracellular] + glyceraldehyde [extracellular] ⇌ glyceraldehyde [cytosol] + Na+ [cytosol] | several | - | - | -
MAR09274: Transport of L-Kynurenine | kynurenine [extracellular] → kynurenine [cytosol] | several | - | SLC43A1 or SLC43A2 | - Closed in the default model.
MAR09526: Transport of 3-Ureidopropionate | H+ [extracellular] + 3-ureidopropionate [extracellular] → 3-ureidopropionate [cytosol] + H+ [cytosol] | several | - | - | - Closed in the default model.
MAR09533: Transport of 3-Ureidopropionate | 3-ureidopropionate [extracellular] → 3-ureidopropionate [cytosol] | several | - | - | - Closed in the default model.
MAR09589: Transport of Kynurenic Acid | 4-hydroxy-2-quinolinecarboxylic acid [extracellular] → 4-hydroxy-2-quinolinecarboxylic acid [cytosol] | several | - | - | - Closed in the default model.
MAR09723: Transport of 3-Hydroxyanthranilate | 3-hydroxyanthranilate [extracellular] ⇌ 3-hydroxyanthranilate [cytosol] | several | - | - | -
MAR09820: Transport of 2-Phospho-D-Glycerate | 2-phospho-D-glycerate [extracellular] ⇌ 2-phospho-D-glycerate [cytosol] | several | - | - | -
MAR09822: Transport of Choline Phosphate | phosphocholine [extracellular] ⇌ phosphocholine [cytosol] | several | - | - | -
MAR08244 | phosphocholine [cytosol] → phosphocholine [lysosome] | several | - | - | - Closed in the default model.
MAR08243 | phosphocholine [cytosol] → phosphocholine [Golgi apparatus] | several | - | - | - Closed in the default model.
MAR12097: Choline Phosphate Intracellular Transport | phosphocholine [cytosol] → phosphocholine [nucleus] | several | - | - | - Closed in the default model.
MAR09823: Transport of Cystine | L-cystathionine [extracellular] ⇌ L-cystathionine [cytosol] | several | - | - | -
MAR09824: Transport of dCMP | dCMP [extracellular] → dCMP [cytosol] | several | - | - | - Closed in the default model.
MAR13075: DCMPtm | dCMP [mitochondria] ⇌ dCMP [cytosol] | several | - | - | -
MAR09825: Transport of Dihydroxyacetone Phosphate | DHAP [extracellular] → DHAP [cytosol] | several | - | - | - Closed in the default model.
MAR09826: Transport of Dimethylglycine | dimethylglycine [extracellular] ⇌ dimethylglycine [cytosol] | several | - | - | -
MAR08438 | dimethylglycine [cytosol] → dimethylglycine [mitochondria] | several | - | - | - Closed in the default model.
MAR09828: Transport of Fumarate | fumarate [extracellular] ⇌ fumarate [cytosol] | several | - | - | -
MAR03971 | fumarate [cytosol] + Pi [mitochondria] → fumarate [mitochondria] + Pi [cytosol] | several | - | SLC25A10 | - Closed in the default model.
MAR06521 | fumarate [cytosol] + thiosulfate [mitochondria] → fumarate [mitochondria] + thiosulfate [cytosol] | several | - | SLC25A10 | - Closed in the default model.
MAR08741 | fumarate [cytosol] + sulfite [mitochondria] → fumarate [mitochondria] + sulfite [cytosol] | several | - | SLC25A10 | - Closed in the default model.
MAR08742 | fumarate [cytosol] + sulfate [mitochondria] → fumarate [mitochondria] + sulfate [cytosol] | several | - | SLC25A10 | - Closed in the default model.
MAR09829: Transport of Glycerophosphocholine | sn-glycerol-3-PC [extracellular] ⇌ sn-glycerol-3-PC [cytosol] | several | - | - | -
MAR09830: Transport of D-Glucuronate | glucuronate [extracellular] ⇌ glucuronate [cytosol] | several | - | - | -
MAR08887 | glucuronate [cytosol] + H+ [cytosol] ⇌ glucuronate [lysosome] + H+ [lysosome] | several | - | SLC17A5 | -
MAR08886 | glucuronate [cytosol] → glucuronate [endoplasmic reticulum] | several | - | - | - Closed in the default model.
MAR09833: Transport of Xanthine | xanthine [extracellular] ⇌ xanthine [cytosol] | several | - | - | -
MAR04647 | xanthine [cytosol] → xanthine [peroxisome] | several | - | - | - Closed in the default model.
MAR09834: Transport of XMP | xanthosine-5-phosphate [extracellular] → xanthosine-5-phosphate [cytosol] | several | - | - | - Closed in the default model.
MAR09835: Transport of Xanthosine | xanthosine [extracellular] ⇌ xanthosine [cytosol] | several | - | - | -
MAR09836: Transport of 3-Phospho-D-Glycerate | 3-phospho-D-glycerate [extracellular] ⇌ 3-phospho-D-glycerate [cytosol] | several | - | - | -
MAR04367 | 3-phospho-D-glycerate [cytosol] → 3-phospho-D-glycerate [mitochondria] | several | - | - | 4358819 Closed in the default model.
MAR09837: Transport of UDP-Glucuronate | UDP-glucuronate [extracellular] ⇌ UDP-glucuronate [cytosol] | several | - | - | -
MAR07568 | UDP-glucuronate [cytosol] + UDP-N-acetylglucosamine [cytosol] → 2 H+ [cytosol] + hyaluronan biosynthesis, precursor 1 [extracellular] + 2 UDP [cytosol] | several | 2.4.1.212 | HAS3 or HAS1 or HAS2 | - Closed in the default model.
MAR07569 | hyaluronan biosynthesis, precursor 1 [extracellular] + UDP-glucuronate [cytosol] + UDP-N-acetylglucosamine [cytosol] → 2 H+ [cytosol] + hyaluronate [extracellular] + 2 UDP [cytosol] | several | 2.4.1.212 | HAS3 or HAS1 or HAS2 | - Closed in the default model.
MAR07570 | hyaluronate [extracellular] → hyaluronate [lysosome] | several | - | - | -
MAR04123 | UDP-glucuronate [cytosol] → UDP-glucuronate [endoplasmic reticulum] | several | - | - | 16611737, 18307097 Closed in the default model.
MAR09838: Transport of IMP | IMP [extracellular] ⇌ IMP [cytosol] | several | - | - | -
MAR09839: Transport of Glycerophosphoric Acid | sn-glycerol-3-phosphate [extracellular] ⇌ sn-glycerol-3-phosphate [cytosol] | several | - | - | -
MAR06389 | Pi [mitochondria] + sn-glycerol-3-phosphate [cytosol] → Pi [cytosol] + sn-glycerol-3-phosphate [mitochondria] | several | - | SLC37A1 | 12811562
MAR08891 | sn-glycerol-3-phosphate [cytosol] → sn-glycerol-3-phosphate [mitochondria] | several | - | - | - Closed in the default model.
MAR05414 | sn-glycerol-3-phosphate [cytosol] → sn-glycerol-3-phosphate [peroxisome] | several | - | - | 17045662 Closed in the default model.
MAR09840: Transport of Nicotinate D-Ribonucleotide | nicotinate ribonucleotide [extracellular] → nicotinate ribonucleotide [cytosol] | several | - | - | - Closed in the default model.
MAR04275 | nicotinate ribonucleotide [cytosol] → nicotinate ribonucleotide [nucleus] | several | - | - | - Closed in the default model.
MAR09841: Transport of Orotidylic Acid | orotidine-5-phosphate [extracellular] → orotidine-5-phosphate [cytosol] | several | - | - | - Closed in the default model.
MAR09899: Heme Transport by ABCg2 | ATP [cytosol] + H2O [cytosol] + heme [cytosol] → ADP [cytosol] + H+ [cytosol] + heme [extracellular] + Pi [cytosol] | several | - | ABCG2 | - Closed in the default model.
MAR09911: Transport of L-Arginosuccinic Acid | argininosuccinate [cytosol] → argininosuccinate [extracellular] | several | - | - | -
MAR09929: Transport of Azelaic Acid (C08261, Azelate), Extracellular | azelaic acid [cytosol] ⇌ azelaic acid [extracellular] | several | - | - | -
MAR09955: Secretion of 3-Methyl-Thio-Propionate | 3-Methyl-Thio-Propionate [cytosol] → 3-Methyl-Thio-Propionate [extracellular] | several | 3.1.1.3 | - | 3899101, 3085650, 1770796, 3689352 Closed in the default model.
MAR09958: Formation of Glycerol-3-Phosphate | Glycerol 2-Phosphate → sn-glycerol-3-phosphate | cytosol | 3.1.1.4 | - | 182119, 3829393 Closed in the default model.
MAR09960: Transport of Phenyl Lactate | H+ [cytosol] + Phenyllactate [cytosol] → H+ [extracellular] + Phenyllactate [extracellular] | several | 3.1.1.4 | - | - Closed in the default model.
MAR09965: Transport of 21-Hydroxypregnenolone, Active Transport | 21-hydroxypregnenolone [cytosol] + ATP [cytosol] + H2O [cytosol] → ADP [cytosol] + H+ [cytosol] + Pi [cytosol] + 21-hydroxypregnenolone [extracellular] | several | 3.1.1.4 | - | - Closed in the default model.
MAR09966: Transport of 21-Hydroxypregnenolone, Diffusion | 21-hydroxypregnenolone [cytosol] ⇌ 21-hydroxypregnenolone [extracellular] | several | 3.1.1.4 | - | -
MAR09968: Transport of 3- (4-Hydroxyphenyl)Lactate | 4-hydroxyphenyllactate [cytosol] + H+ [cytosol] ⇌ H+ [extracellular] + 4-hydroxyphenyllactate [extracellular] | several | 3.1.1.4 | - | -
MAR09970: Transport of 3- (3-Hydroxy-Phenyl)Propionate Hydroxy Derivative Glucuronide into Urine | 3-(3-Hydroxy-Phenyl)Propionate Hydroxy Derivative Glucuronide [cytosol] ⇌ 3-(3-Hydroxy-Phenyl)Propionate Hydroxy Derivative Glucuronide [extracellular] | several | 3.1.1.4 | - | 11375750
MAR09972: Transpot of 3-Hydroxypropionate | hydracrylate [cytosol] ⇌ hydracrylate [extracellular] | several | 3.1.1.4 | - | -
MAR09976: Transport of 3-Methoxytyramine, Diffusion | 3-methoxytyramine [cytosol] → 3-methoxytyramine [extracellular] | several | 3.1.1.4 | - | - Closed in the default model.
MAR09977: Transport of 3-Ureidoisobutyrate, Diffusion | 3-ureidoisobutyrate [cytosol] ⇌ 3-ureidoisobutyrate [extracellular] | several | 3.1.1.4 | - | -
MAR09978: Diffusion of 4-Acetamidobutanoate | 4-acetamidobutanoate [extracellular] ⇌ 4-acetamidobutanoate [cytosol] | several | 3.1.1.4 | - | -
MAR09979: Transport of 4- (Trimethylammonio)Butanoate, Sodium Symport | gamma-butyrobetaine [cytosol] + Na+ [cytosol] → Na+ [extracellular] + gamma-butyrobetaine [extracellular] | several | 3.1.1.4 | - | - Closed in the default model.
MAR09980: Transport of 4- (Trimethylammonio)Butanoate, Proton Symport | gamma-butyrobetaine [cytosol] + H+ [cytosol] ⇌ H+ [extracellular] + gamma-butyrobetaine [extracellular] | several | 3.1.1.4 | - | -
MAR09983: Transport of 5, 6-Dihydrouracil, Sodium Symport | 5,6-Dihydrouracil [cytosol] + Na+ [cytosol] ⇌ Na+ [extracellular] + 5,6-Dihydrouracil [extracellular] | several | 3.1.1.4 | - | -
MAR09984: Transport of 5, 6-Dihydrouracil, Diffusion | 5,6-Dihydrouracil [cytosol] → 5,6-Dihydrouracil [extracellular] | several | 3.1.1.4 | - | - Closed in the default model.
MAR09986: Transport of 5(S)-HPETE, Active Transport | 5(S)-HPETE [cytosol] + ATP [cytosol] + H2O [cytosol] → ADP [cytosol] + H+ [cytosol] + Pi [cytosol] + 5(S)-HPETE [extracellular] | several | 3.1.1.4 | - | 9831619, 5555776, 23104810 Closed in the default model.
MAR09987: Transport of 5(S)-HPETE, Diffusion | 5(S)-HPETE [cytosol] ⇌ 5(S)-HPETE [extracellular] | several | 3.1.1.4 | - | -
MAR09990: D-Arabitol Transport via Diffusion | D-Arabitol [extracellular] → D-Arabitol [cytosol] | several | 3.1.1.4 | - | - Closed in the default model.
MAR09991: D-Arabitol Transport in via Proton Symporter | H+ [extracellular] + D-Arabitol [extracellular] ⇌ H+ [cytosol] + D-Arabitol [cytosol] | several | 3.1.1.4 | - | -
MAR09993: Transport of N-Acetyl-L-Glutamate, Diffusion | N-acetyl-L-glutamate [cytosol] → N-acetyl-L-glutamate [extracellular] | several | 3.1.1.4 | - | - Closed in the default model.
MAR09994: Intra-Cellular Transport of Acetyl-Glycine | Acetyl-Glycine [mitochondria] ⇌ Acetyl-Glycine [cytosol] | several | 3.1.1.4 | - | 24816252
MAR09995: Extracellular Transport of Acetyl-Glycine | Acetyl-Glycine [cytosol] ⇌ Acetyl-Glycine [extracellular] | several | 3.1.1.4 | - | 24816252
MAR09997: Intracellular Transport of Acetyl-Lysine | Acetyl-L-Lysine [mitochondria] → Acetyl-L-Lysine [cytosol] | several | 3.1.1.4 | - | - Closed in the default model.
MAR09996: Transport of Acetyl-Lysine, Extracellular | Acetyl-L-Lysine [cytosol] → Acetyl-L-Lysine [extracellular] | several | 3.1.1.4 | - | - Closed in the default model.
MAR09998: Diffusion of N(2)-Acetyl-L-Ornithine | N-acetylornithine [cytosol] ⇌ N-acetylornithine [extracellular] | several | 3.1.1.4 | - | -
MAR09999: Intra-Cellular Transport of Acetyl-Threonine | Acetyl-Threonine [mitochondria] → Acetyl-Threonine [cytosol] | several | 3.1.1.4 | - | 24816252 Closed in the default model.
MAR10000: Extracellular Transport of Acetyl-Threonine | Acetyl-Threonine [cytosol] → Acetyl-Threonine [extracellular] | several | 3.1.1.4 | - | 24816252 Closed in the default model.
MAR10001: Transport of Adipic Acid, Diffusion | Adipic Acid [cytosol] ⇌ Adipic Acid [extracellular] | several | 3.1.1.4 | - | 20086080, 16829065, 19801636, 10446294
MAR10002: Secretion of 2-Hydroxyadipic Acid | 2-Hydroxyadipic Acid [cytosol] → 2-Hydroxyadipic Acid [extracellular] | several | 3.1.1.4 | - | - Closed in the default model.
MAR10003: Transport of Allantoin | allantoin [cytosol] ⇌ allantoin [extracellular] | several | 3.1.1.4 | - | -
MAR10004: Transport of S-Adenosyl-L-Methionine, Paracellular Transport | SAM [cytosol] ⇌ SAM [extracellular] | several | 3.1.1.4 | - | 15901349
MAR10005: Secretion of 19-Hydroxyandrost-4-Ene-3, 17-Dione | 19-Hydroxyandrost-4-Ene-3,17-Dione [cytosol] → 19-Hydroxyandrost-4-Ene-3,17-Dione [extracellular] | several | 3.1.2.2 | - | - Closed in the default model.
MAR10006: Transport of Biliverdin | biliverdin [cytosol] + Na+ [cytosol] → Na+ [extracellular] + biliverdin [extracellular] | several | 3.1.2.2 | - | - Closed in the default model.
MAR10007: (S)-2-Aminobutanoate | (S)-2-aminobutanoate [cytosol] ⇌ (S)-2-aminobutanoate [extracellular] | several | 3.1.2.2 | - | -
MAR10008: Transport of N-Acetylmethionine, Extracellular | Na+ [cytosol] + N-acetylmethionine [cytosol] → Na+ [extracellular] + N-acetylmethionine [extracellular] | several | 3.1.4.2 | SLC13A3 | 15337171, 21554324 Closed in the default model.
MAR10009: Transport of N-Acetylmethionine, Intracellular | N-acetylmethionine [cytosol] → N-acetylmethionine [mitochondria] | several | 3.5.1.17 | - | 15337171, 21554324 Closed in the default model.
MAR10012: Transport of Lithocholate, Intracellular | lithocholate [endoplasmic reticulum] → lithocholate [cytosol] | several | - | - | - Closed in the default model.
MAR10013: Transport of Lithocholate, Intracellular | lithocholate [peroxisome] → lithocholate [cytosol] | several | - | - | - Closed in the default model.
MAR10014: Transport of Deoxycholate | 3alpha,12alpha-dihydroxy-5beta-cholanate [cytosol] + ATP [cytosol] + H2O [cytosol] → ADP [cytosol] + H+ [cytosol] + Pi [cytosol] + 3alpha,12alpha-dihydroxy-5beta-cholanate [extracellular] | several | - | ABCB11 or ABCC3 or ABCC11 | - Closed in the default model.
MAR10016: Transport of 13(S)-HPODE, Active | 13(S)-HPODE [cytosol] + ATP [cytosol] + H2O [cytosol] → ADP [cytosol] + H+ [cytosol] + Pi [cytosol] + 13(S)-HPODE [extracellular] | several | - | - | 9831619, 5555776, 23104810 Closed in the default model.
MAR10017: Transport of 13(S)-HPODE, Diffusion | 13(S)-HPODE [cytosol] ⇌ 13(S)-HPODE [extracellular] | several | - | - | -
MAR10018: Transport of 5(S)-HETE, Active Transport | 5(S)-HETE [cytosol] + ATP [cytosol] + H2O [cytosol] → ADP [cytosol] + H+ [cytosol] + Pi [cytosol] + 5(S)-HETE [extracellular] | several | - | - | 9831619, 5555776, 23104810 Closed in the default model.
MAR10019: Transport of 5(S)-HETE, Diffusion | 5(S)-HETE [cytosol] ⇌ 5(S)-HETE [extracellular] | several | - | - | -
MAR10020: Transport of Taurodeoxycholate | ATP [cytosol] + H2O [cytosol] + taurodeoxycholate [cytosol] → ADP [cytosol] + H+ [cytosol] + Pi [cytosol] + taurodeoxycholate [extracellular] | several | - | ABCB11 or ABCC3 or ABCC11 | - Closed in the default model.
MAR10032: Transport of Prostaglandin A2, Intracellular | prostaglandin A2 [mitochondria] → prostaglandin A2 [cytosol] | several | - | - | - Closed in the default model.
MAR10136: Transport of Lipoxin A4, Proton Symport | H+ [cytosol] + lipoxin A4 [cytosol] ⇌ H+ [extracellular] + lipoxin A4 [extracellular] | several | - | - | 7810593
MAR10137: Transport of Lipoxin B4, Proton Symport | H+ [cytosol] + lipoxin B4 [cytosol] → H+ [extracellular] + lipoxin B4 [extracellular] | several | - | - | 7810593 Closed in the default model.
MAR10140: Transport of Anandamide, Diffusion | anandamide [cytosol] ⇌ anandamide [extracellular] | several | - | - | 15979096, 15930521
MAR10141: Transport of 5, 6-EET, Active Transport | 5,6-EET [cytosol] + ATP [cytosol] + H2O [cytosol] → ADP [cytosol] + H+ [cytosol] + Pi [cytosol] + 5,6-EET [extracellular] | several | - | - | 9831619, 5555776, 23104810 Closed in the default model.
MAR10142: Transport of 5, 6-EET, Diffusion | 5,6-EET [cytosol] ⇌ 5,6-EET [extracellular] | several | - | - | -
MAR10143: Transport of 8, 9-EET, Diffusion | 8,9-EET [cytosol] ⇌ 8,9-EET [extracellular] | several | - | - | -
MAR10144: Transport of 8, 9-EET, Active Transport | 8,9-EET [cytosol] + ATP [cytosol] + H2O [cytosol] → ADP [cytosol] + H+ [cytosol] + Pi [cytosol] + 8,9-EET [extracellular] | several | - | - | 9831619, 5555776, 23104810 Closed in the default model.
MAR10148: Transport of 9 (10)-Epome, Active Transport | 9(10)-EpOME [cytosol] + ATP [cytosol] + H2O [cytosol] → ADP [cytosol] + H+ [cytosol] + Pi [cytosol] + 9(10)-EpOME [extracellular] | several | - | - | 9831619, 5555776, 23104810 Closed in the default model.
MAR10149: Transport of 9 (10)-Epome, Diffusion | 9(10)-EpOME [cytosol] ⇌ 9(10)-EpOME [extracellular] | several | - | - | -
MAR10150: Transport of 12 (13)-Epome, FATP | 12(13)-EpOME [cytosol] + ATP [cytosol] + H2O [cytosol] → ADP [cytosol] + H+ [cytosol] + Pi [cytosol] + 12(13)-EpOME [extracellular] | several | - | - | 9831619, 5555776, 23104810 Closed in the default model.
MAR10151: Transport of 12 (13)-Epome, Diffusion | 12(13)-EpOME [cytosol] ⇌ 12(13)-EpOME [extracellular] | several | - | - | -
MAR10153: Transport of 6-Oxo-Prostaglandin F1Alpha, Intracellular | 6-oxo-prostaglandin F1alpha [endoplasmic reticulum] ⇌ 6-oxo-prostaglandin F1alpha [cytosol] | several | - | - | -
MAR10155: Transport of 5Beta-Cholestane-3Alpha, 7Alpha, 12Alpha, 24S, 25-Pentol, Active Transport | ATP [cytosol] + H2O [cytosol] + 5beta-cholestane-3alpha,7alpha,12alpha,24s,25-pentol [cytosol] → ADP [cytosol] + H+ [cytosol] + Pi [cytosol] + 5beta-cholestane-3alpha,7alpha,12alpha,24s,25-pentol [extracellular] | several | - | ABCB11 or ABCC3 or ABCC11 | - Closed in the default model.
MAR10157: Active Transport of 8-Dehydrocholesterol | ATP [cytosol] + H2O [cytosol] + 8-Dehydrocholesterol [cytosol] → ADP [cytosol] + H+ [cytosol] + Pi [cytosol] + 8-Dehydrocholesterol [extracellular] | several | - | - | - Closed in the default model.
MAR10158: Transport of 8-Dehydrocholesterol, Diffusion | 8-Dehydrocholesterol [cytosol] → 8-Dehydrocholesterol [extracellular] | several | - | - | - Closed in the default model.
MAR10159: Transport of Acetyl-Alanine | N-acetyl-L-alanine [cytosol] → N-acetyl-L-alanine [extracellular] | several | - | - | - Closed in the default model.
MAR10160: Transport of N-Acetyl-L-Asparagine | N-acetyl-L-asparagine [cytosol] → N-acetyl-L-asparagine [extracellular] | several | - | - | - Closed in the default model.
MAR10161: Transport for Beta-Hydroxy-Beta-Methylbutyrate | beta-hydroxy-beta-methylbutyrate [cytosol] ⇌ beta-hydroxy-beta-methylbutyrate [extracellular] | several | - | - | -
MAR10163: Transport of 6-Trans-Leukotriene B4, Active Transport | 6-trans-LTB4 [cytosol] + ATP [cytosol] + H2O [cytosol] → ADP [cytosol] + H+ [cytosol] + Pi [cytosol] + 6-trans-LTB4 [extracellular] | several | - | - | 7966417
MAR10166: Transport of Cis, Cis-11, 14-Eicosadienoyl Coenzyme A, Active Transport | ATP [cytosol] + H2O [cytosol] + Cis,Cis-11,14-Eicosadienoic Acid [cytosol] → ADP [cytosol] + H+ [cytosol] + Pi [cytosol] + Cis,Cis-11,14-Eicosadienoic Acid [extracellular] | several | - | - | 24653705, 9831619, 5555776, 23104810 Closed in the default model.
MAR10167: Transport of Cis, Cis-11, 14-Eicosadienoyl Coenzyme A, Diffusion | Cis,Cis-11,14-Eicosadienoic Acid [cytosol] ⇌ Cis,Cis-11,14-Eicosadienoic Acid [extracellular] | several | - | - | -
MAR10169: Transport of Androsterone Sulfate | androsterone sulfate [cytosol] ⇌ androsterone sulfate [extracellular] | several | - | - | 20649839, 16317684
MAR10170: Transport of 5, 12, 20-Trihete, Active Transport | 5,12,20-TriHETE [cytosol] + ATP [cytosol] + H2O [cytosol] → ADP [cytosol] + H+ [cytosol] + Pi [cytosol] + 5,12,20-TriHETE [extracellular] | several | - | - | 7966417 Closed in the default model.
MAR10172: Transport of Leukotriene B5, Active Transport | ATP [cytosol] + H2O [cytosol] + leukotriene B5 [cytosol] → ADP [cytosol] + H+ [cytosol] + Pi [cytosol] + leukotriene B5 [extracellular] | several | - | - | 7966417
MAR10175: Intracellular Transport of Cortisone | cortisone [endoplasmic reticulum] → cortisone [cytosol] | several | - | - | 20649839, 16317684 Closed in the default model.
MAR10174: Extracellular Transport of Cortisone | cortisone [cytosol] ⇌ cortisone [extracellular] | several | - | - | 20649839, 16317684
MAR10176: Transport of Dodecanedioic Acid by FATP | ATP [cytosol] + H2O [cytosol] + Dodecanedioic Acid [cytosol] → ADP [cytosol] + H+ [cytosol] + Pi [cytosol] + Dodecanedioic Acid [extracellular] | several | - | - | 24653705, 9831619, 5555776, 23104810 Closed in the default model.
MAR10177: Transport of Dodecanedioic Acid by Diffusion | Dodecanedioic Acid [cytosol] ⇌ Dodecanedioic Acid [extracellular] | several | - | - | -
MAR10355: Transport of N-Formimidoyl-L-Glutamate | N-formimino-L-glutamate [cytosol] → N-formimino-L-glutamate [extracellular] | several | - | - | - Closed in the default model.